A KEGG organism pathway
Organism: Salmonella enterica subsp. enterica serovar Paratyphi A ATCC9150 (Prokaryotes > Bacteria > Enterobacteria > Salmonella)
Genes are placed on KEGG's reference pathway by orthology. The organism may not use every step.

[Genes]
  rpoB (SPA3991): DNA-directed RNA polymerase, beta-subunit [K03043; EC 2.7.7.6]
  rpoC (SPA3992): DNA-directed RNA polymerase, beta'-subunit [K03046; EC 2.7.7.6]
  rpoA (SPA3281): DNA-directed RNA polymerase alpha chain [K03040; EC 2.7.7.6]
  rpoZ (SPA3593): DNA-directed RNA polymerase omega chain [K03060; EC 2.7.7.6]

Name of this pathway: RNA polymerase - Salmonella enterica subsp. enterica serovar Paratyphi A ATCC9150
KEGG pathway spt03020
Class: Genetic Information Processing > Transcription
